A KEGG organism pathway
Organism: Flavobacterium covae (Prokaryotes > Bacteria > Bacteroidota > Flavobacterium) (part 1 of 2)
Projected from a reference pathway through KEGG orthologs, so not all of it need apply to this organism.

Reaction sequence 1
Step 1: L-Glutamate => L-Glutamyl-tRNA(Glu). tRNA(Glu) + L-Glutamate + ATP <=> L-Glutamyl-tRNA(Glu) + Diphosphate + AMP (R05578, EC 6.1.1.17). Catalysed by glutamyl-tRNA synthetase: AWN65_14195.
Step 2: L-Glutamyl-tRNA(Glu) => (S)-4-Amino-5-oxopentanoate. L-Glutamyl-tRNA(Glu) + NADPH + H+ <=> (S)-4-Amino-5-oxopentanoate + tRNA(Glu) + NADP+ (R04109, EC 1.2.1.70). Catalysed by glutamyl-tRNA reductase: AWN65_13285.
Step 3: (S)-4-Amino-5-oxopentanoate => 5-Aminolevulinate. 5-Aminolevulinate <=> (S)-4-Amino-5-oxopentanoate (R02272, EC 5.4.3.8). Catalysed by glutamate-1-semialdehyde 2,1-aminomutase: AWN65_09430.
Step 4: 5-Aminolevulinate => Porphobilinogen. 2 5-Aminolevulinate <=> Porphobilinogen + 2 H2O (R00036, EC 4.2.1.24). Catalysed by porphobilinogen synthase: AWN65_13320.
Step 5: Porphobilinogen => Hydroxymethylbilane. 4 Porphobilinogen + H2O <=> Hydroxymethylbilane + 4 Ammonia (R00084, EC 2.5.1.61). Catalysed by hydroxymethylbilane synthase: AWN65_13290.
Step 6: Hydroxymethylbilane => Uroporphyrinogen III. Hydroxymethylbilane <=> Uroporphyrinogen III + H2O (R03165, EC 4.2.1.75). Catalysed by uroporphyrinogen-III synthase: AWN65_01395, AWN65_13295.
Step 7: Uroporphyrinogen III => Coproporphyrinogen III. Uroporphyrinogen III <=> Coproporphyrinogen III + 4 CO2 (R03197, EC 4.1.1.37). Catalysed by uroporphyrinogen decarboxylase: hemE (AWN65_13300).
Step 8: Coproporphyrinogen III => Protoporphyrinogen IX. Coproporphyrinogen III + Oxygen <=> Protoporphyrinogen IX + 2 CO2 + 2 H2O (R03220, EC 1.3.3.3). Catalysed by coproporphyrinogen III oxidase: AWN65_13310. Alternatively: Coproporphyrinogen III + 2 S-Adenosyl-L-methionine <=> Protoporphyrinogen IX + 2 CO2 + 2 L-Methionine + 2 5'-Deoxyadenosine (R06895, EC 1.3.98.3). Catalysed by oxygen-independent coproporphyrinogen III oxidase: AWN65_06410.
Step 9: Protoporphyrinogen IX => Protoporphyrin. Protoporphyrinogen IX + 3 Acceptor <=> Protoporphyrin + 3 Reduced acceptor (R12605, EC 1.3.99.-). Catalysed by protoporphyrinogen IX oxidase: AWN65_13270.
Step 10: Protoporphyrin => Heme. Protoporphyrin + Fe2+ <=> Heme + 2 H+ (R00310, EC 4.98.1.1). Catalysed by protoporphyrin/coproporphyrin ferrochelatase: AWN65_13275.

Reaction sequence 2
Step 1: Cob(II)yrinate a,c diamide => Adenosyl cobyrinate a,c diamide. 2 ATP + 2 Cob(II)yrinate a,c diamide + [Reduced NADPH---hemoprotein reductase] <=> 2 Triphosphate + 2 Adenosyl cobyrinate a,c diamide + [Oxidized NADPH---hemoprotein reductase] (R12184, EC 2.5.1.17). Catalysed by cob(I)alamin adenosyltransferase: AWN65_05255, AWN65_08100.
Step 2: Adenosyl cobyrinate a,c diamide => Adenosyl cobyrinate hexaamide. Adenosyl cobyrinate a,c diamide + 4 L-Glutamine + 4 ATP + 4 H2O <=> Adenosyl cobyrinate hexaamide + 4 L-Glutamate + 4 Orthophosphate + 4 ADP (R05225, EC 6.3.5.10). Catalysed by adenosylcobyric acid synthase: AWN65_05170.
Step 3: Adenosyl cobyrinate hexaamide => Adenosyl cobinamide. ATP + Adenosyl cobyrinate hexaamide + (R)-1-Aminopropan-2-ol <=> ADP + Orthophosphate + Adenosyl cobinamide (R07302, EC 6.3.1.10). Catalysed by adenosylcobinamide-phosphate synthase: AWN65_05180.
Step 4: Adenosyl cobinamide => Adenosyl cobinamide phosphate. Adenosyl cobinamide + ATP <=> Adenosyl cobinamide phosphate + ADP (R05221, EC 2.7.1.156). Catalysed by adenosylcobinamide kinase / adenosylcobinamide-phosphate guanylyltransferase: AWN65_08670. Alternatively: Adenosyl cobinamide + GTP <=> Adenosyl cobinamide phosphate + GDP (R06558, EC 2.7.1.156). Catalysed by adenosylcobinamide kinase / adenosylcobinamide-phosphate guanylyltransferase: AWN65_08670.
* Alternative to steps 3-4: Adenosyl cobyrinate hexaamide => Adenosyl cobinamide phosphate. Adenosyl cobyrinate hexaamide + D-1-Aminopropan-2-ol O-phosphate + ATP <=> Adenosyl cobinamide phosphate + ADP + Orthophosphate (R06529, EC 6.3.1.10). Catalysed by adenosylcobinamide-phosphate synthase: AWN65_05180.
Step 5: Adenosyl cobinamide phosphate => Adenosine-GDP-cobinamide. Adenosyl cobinamide phosphate + GTP <=> Adenosine-GDP-cobinamide + Diphosphate (R05222, EC 2.7.7.62). Catalysed by adenosylcobinamide kinase / adenosylcobinamide-phosphate guanylyltransferase: AWN65_08670.
Step 6: New starting compound: Dimethylbenzimidazole => N1-(5-Phospho-alpha-D-ribosyl)-5,6-dimethylbenzimidazole. Nicotinate D-ribonucleotide + Dimethylbenzimidazole <=> Nicotinate + N1-(5-Phospho-alpha-D-ribosyl)-5,6-dimethylbenzimidazole + H+ (R04148, EC 2.4.2.21). Catalysed by nicotinate-nucleotide--dimethylbenzimidazole phosphoribosyltransferase: AWN65_08660.
Step 7: N1-(5-Phospho-alpha-D-ribosyl)-5,6-dimethylbenzimidazole => alpha-Ribazole. N1-(5-Phospho-alpha-D-ribosyl)-5,6-dimethylbenzimidazole + H2O <=> alpha-Ribazole + Orthophosphate (R04594, EC 3.1.3.73). Catalysed by alpha-ribazole phosphatase: AWN65_08650.
Step 8: Adenosine-GDP-cobinamide + alpha-Ribazole => Cobamide coenzyme. Cobamide coenzyme + GMP <=> Adenosine-GDP-cobinamide + alpha-Ribazole (R05223, EC 2.7.8.26). Catalysed by adenosylcobinamide-GDP ribazoletransferase: AWN65_08655.

Reaction sequence 3
Step 1: L-Glutamyl-tRNA(Glu) => (S)-4-Amino-5-oxopentanoate. Reaction R04109 (AWN65_13285), as in step 2 of reaction sequence 1.
Step 2: (S)-4-Amino-5-oxopentanoate => 5-Aminolevulinate. Reaction R02272 (AWN65_09430), as in step 3 of reaction sequence 1.
Step 3: 5-Aminolevulinate => Porphobilinogen. Reaction R00036 (AWN65_13320), as in step 4 of reaction sequence 1.
Step 4: Porphobilinogen => Hydroxymethylbilane. Reaction R00084 (AWN65_13290), as in step 5 of reaction sequence 1.
Step 5: Hydroxymethylbilane => Uroporphyrinogen III. Reaction R03165 (AWN65_01395, AWN65_13295), as in step 6 of reaction sequence 1.
Step 6: Uroporphyrinogen III => Precorrin 2. 2 S-Adenosyl-L-methionine + Uroporphyrinogen III <=> 2 S-Adenosyl-L-homocysteine + Precorrin 2 (R03194, EC 2.1.1.107). Catalysed by uroporphyrin-III C-methyltransferase / precorrin-2 dehydrogenase / sirohydrochlorin ferrochelatase: AWN65_11595; uroporphyrin-III C-methyltransferase: AWN65_05200.
Step 7: Precorrin 2 => Sirohydrochlorin. Precorrin 2 + NAD+ <=> Sirohydrochlorin + NADH + H+ (R03947, EC 1.3.1.76). Catalysed by uroporphyrin-III C-methyltransferase / precorrin-2 dehydrogenase / sirohydrochlorin ferrochelatase: AWN65_11595.
Step 8: Sirohydrochlorin => Siroheme. Siroheme + 2 H+ <=> Fe2+ + Sirohydrochlorin (R02864, EC 4.99.1.4). Catalysed by uroporphyrin-III C-methyltransferase / precorrin-2 dehydrogenase / sirohydrochlorin ferrochelatase: AWN65_11595.

Reaction sequence 4
Step 1: UMP <=> UDP. ATP + UMP <=> ADP + UDP (R00158, EC 2.7.4.22). Catalysed by uridylate kinase: pyrH (AWN65_01935).
Step 2: UDP <=> UTP. ATP + UDP <=> ADP + UTP (R00156, EC 2.7.4.6). Catalysed by nucleoside-diphosphate kinase: AWN65_03210.
Step 3: UTP => CTP. ATP + UTP + Ammonia <=> ADP + Orthophosphate + CTP (R00571, EC 6.3.4.2). Catalysed by CTP synthase: AWN65_04465. Alternatively: ATP + UTP + L-Glutamine + H2O <=> ADP + Orthophosphate + CTP + L-Glutamate (R00573, EC 6.3.4.2). Catalysed by CTP synthase: AWN65_04465.
Step 4: CTP <=> CDP. ATP + CDP <=> ADP + CTP (R00570, EC 2.7.4.6). Catalysed by nucleoside-diphosphate kinase: AWN65_03210.

Reaction sequence 5
Step 1: L-Aspartate => Iminoaspartate. L-Aspartate + Oxygen <=> Iminoaspartate + Hydrogen peroxide (R00481, EC 1.4.3.16). Catalysed by L-aspartate oxidase: AWN65_02500.
Step 2: Iminoaspartate => Quinolinate. Quinolinate + 2 H2O + Orthophosphate <=> Iminoaspartate + Glycerone phosphate (R04292, EC 2.5.1.72). Catalysed by quinolinate synthase: AWN65_02505.
Step 3: Quinolinate => Nicotinate D-ribonucleotide. Nicotinate D-ribonucleotide + Diphosphate + CO2 <=> Quinolinate + 5-Phospho-alpha-D-ribose 1-diphosphate (R03348, EC 2.4.2.19). Catalysed by nicotinate-nucleotide pyrophosphorylase (carboxylating): AWN65_06300.
Step 4: Nicotinate D-ribonucleotide => Deamino-NAD+. ATP + Nicotinate D-ribonucleotide <=> Diphosphate + Deamino-NAD+ (R03005, EC 2.7.7.18). Catalysed by nicotinate-nucleotide adenylyltransferase: AWN65_00825.
Step 5: Deamino-NAD+ => NAD+. ATP + Deamino-NAD+ + Ammonia <=> AMP + Diphosphate + NAD+ (R00189, EC 6.3.1.5). Catalysed by NAD+ synthase: AWN65_11510.

Reaction sequence 6
Step 1: Pantothenate => D-4'-Phosphopantothenate. ATP + Pantothenate <=> ADP + D-4'-Phosphopantothenate (R03018, EC 2.7.1.33). Catalysed by type III pantothenate kinase: AWN65_12035.
Step 2: D-4'-Phosphopantothenate => (R)-4'-Phosphopantothenoyl-L-cysteine. CTP + D-4'-Phosphopantothenate + L-Cysteine <=> CMP + Diphosphate + (R)-4'-Phosphopantothenoyl-L-cysteine (R04231, EC 6.3.2.5). Catalysed by phosphopantothenoylcysteine decarboxylase / phosphopantothenate---cysteine ligase: AWN65_03455.
Step 3: (R)-4'-Phosphopantothenoyl-L-cysteine => Pantetheine 4'-phosphate. (R)-4'-Phosphopantothenoyl-L-cysteine <=> Pantetheine 4'-phosphate + CO2 (R03269, EC 4.1.1.36). Catalysed by phosphopantothenoylcysteine decarboxylase / phosphopantothenate---cysteine ligase: AWN65_03455.
Step 4: Pantetheine 4'-phosphate => Dephospho-CoA. ATP + Pantetheine 4'-phosphate <=> Diphosphate + Dephospho-CoA (R03035, EC 2.7.7.3). Catalysed by pantetheine-phosphate adenylyltransferase: AWN65_03645.
Step 5: Dephospho-CoA => CoA. ATP + Dephospho-CoA <=> ADP + CoA (R00130, EC 2.7.1.24). Catalysed by dephospho-CoA kinase: AWN65_03480.

Reaction sequence 7
Step 1: Pimeloyl-[acyl-carrier protein] => 8-Amino-7-oxononanoate. Pimeloyl-[acyl-carrier protein] + L-Alanine <=> 8-Amino-7-oxononanoate + Acyl-carrier protein + CO2 (R10124, EC 2.3.1.47). Catalysed by 8-amino-7-oxononanoate synthase: AWN65_00730.
Step 2: New starting compound: Pimeloyl-CoA => 8-Amino-7-oxononanoate. Pimeloyl-CoA + L-Alanine <=> 8-Amino-7-oxononanoate + CoA + CO2 (R03210, EC 2.3.1.47). Catalysed by 8-amino-7-oxononanoate synthase: AWN65_00730.
Step 3: 8-Amino-7-oxononanoate => 7,8-Diaminononanoate. S-Adenosyl-L-methionine + 8-Amino-7-oxononanoate <=> S-Adenosyl-4-methylthio-2-oxobutanoate + 7,8-Diaminononanoate (R03231, EC 2.6.1.62). Catalysed by adenosylmethionine---8-amino-7-oxononanoate aminotransferase: AWN65_01225.
Step 4: 7,8-Diaminononanoate => Dethiobiotin. ATP + 7,8-Diaminononanoate + CO2 <=> ADP + Orthophosphate + Dethiobiotin (R03182, EC 6.3.3.3). Catalysed by dethiobiotin synthetase: AWN65_01220.
Step 5: Dethiobiotin => Biotin. Dethiobiotin + Sulfur donor + 2 S-Adenosyl-L-methionine + 2 e- + 2 H+ <=> Biotin + 2 L-Methionine + 2 5'-Deoxyadenosine (R01078, EC 2.8.1.6). Catalysed by biotin synthase: AWN65_12685.

Reaction sequence 8
Step 1: IMP => N6-(1,2-Dicarboxyethyl)-AMP. GTP + IMP + L-Aspartate <=> GDP + Orthophosphate + N6-(1,2-Dicarboxyethyl)-AMP (R01135, EC 6.3.4.4). Catalysed by adenylosuccinate synthase: AWN65_11480.
Step 2: N6-(1,2-Dicarboxyethyl)-AMP => AMP. N6-(1,2-Dicarboxyethyl)-AMP <=> Fumarate + AMP (R01083, EC 4.3.2.2). Catalysed by adenylosuccinate lyase: AWN65_04665.
Step 3: AMP => ADP. ATP + AMP <=> 2 ADP (R00127, EC 2.7.4.3). Catalysed by adenylate kinase: AWN65_11025.
Step 4: ADP => ATP. ATP + NDP <=> ADP + Nucleoside triphosphate (R00331, EC 2.7.4.6). Catalysed by nucleoside-diphosphate kinase: AWN65_03210.

Reaction sequence 9
Step 1: Octanoyl-[acp] => [Lipoyl-carrier protein E2]-N6-octanoyl-L-lysine. Octanoyl-[acp] + Lipoyl-carrier protein E2 <=> [Lipoyl-carrier protein E2]-N6-octanoyl-L-lysine + Acyl-carrier protein (R12427, EC 2.3.1.181). Catalysed by lipoyl(octanoyl) transferase: AWN65_09295.
Step 2: [Lipoyl-carrier protein E2]-N6-octanoyl-L-lysine => Enzyme N6-(dihydrolipoyl)lysine. [Lipoyl-carrier protein E2]-N6-octanoyl-L-lysine + [Fe-S] cluster scaffold protein carrying a [4Fe-4S]2+ cluster + 2 S-Adenosyl-L-methionine + 2 Reduced [2Fe-2S] ferredoxin + 8 H+ <=> Enzyme N6-(dihydrolipoyl)lysine + [Fe-S] cluster scaffold protein + 2 Hydrogen sulfide + 4 Fe2+ + 2 L-Methionine + 2 5'-Deoxyadenosine + 2 Oxidized [2Fe-2S] ferredoxin (R12423, EC 2.8.1.8). Catalysed by lipoyl synthase: AWN65_05500.
Step 3: From the substrate of step 1: Octanoyl-[acp] => [Glycine cleavage system H]-N6-octanoyl-L-lysine. Octanoyl-[acp] + Glycine cleavage system H <=> [Glycine cleavage system H]-N6-octanoyl-L-lysine + Acyl-carrier protein (R12428, EC 2.3.1.181). Catalysed by lipoyl(octanoyl) transferase: AWN65_09295.
Step 4: [Glycine cleavage system H]-N6-octanoyl-L-lysine => Dihydrolipoylprotein. [Glycine cleavage system H]-N6-octanoyl-L-lysine + [Fe-S] cluster scaffold protein carrying a [4Fe-4S]2+ cluster + 2 S-Adenosyl-L-methionine + 2 Reduced [2Fe-2S] ferredoxin + 8 H+ <=> Dihydrolipoylprotein + [Fe-S] cluster scaffold protein + 2 Hydrogen sulfide + 4 Fe2+ + 2 L-Methionine + 2 5'-Deoxyadenosine + 2 Oxidized [2Fe-2S] ferredoxin (R12424, EC 2.8.1.8). Catalysed by lipoyl synthase: AWN65_05500.

Reaction sequence 10 (genes listed for only part of it)
Step 1: GTP => 2,5-Diamino-6-(5-phospho-D-ribosylamino)pyrimidin-4(3H)-one. GTP + 4 H2O <=> Formate + 2,5-Diamino-6-(5-phospho-D-ribosylamino)pyrimidin-4(3H)-one + 2 Orthophosphate (R00425, EC 3.5.4.25). Catalysed by 3,4-dihydroxy 2-butanone 4-phosphate synthase / GTP cyclohydrolase II: AWN65_04035.
Step 2: 2,5-Diamino-6-(5-phospho-D-ribosylamino)pyrimidin-4(3H)-one => 5-Amino-6-(5'-phosphoribosylamino)uracil. 2,5-Diamino-6-(5-phospho-D-ribosylamino)pyrimidin-4(3H)-one + H2O <=> 5-Amino-6-(5'-phosphoribosylamino)uracil + Ammonia (R03459, EC 3.5.4.26). Catalysed by diaminohydroxyphosphoribosylaminopyrimidine deaminase / 5-amino-6-(5-phosphoribosylamino)uracil reductase: AWN65_08985.
Step 3: 5-Amino-6-(5'-phosphoribosylamino)uracil => 5-Amino-6-(5'-phospho-D-ribitylamino)uracil. 5-Amino-6-(5'-phospho-D-ribitylamino)uracil + NADP+ <=> 5-Amino-6-(5'-phosphoribosylamino)uracil + NADPH + H+ (R03458, EC 1.1.1.193). Catalysed by diaminohydroxyphosphoribosylaminopyrimidine deaminase / 5-amino-6-(5-phosphoribosylamino)uracil reductase: AWN65_08985.
Step 4: 5-Amino-6-(5'-phospho-D-ribitylamino)uracil => 5-Amino-6-(1-D-ribitylamino)uracil. Reaction R07280. No gene is listed for this step.
Step 5: New starting compound: D-Ribulose 5-phosphate => L-3,4-Dihydroxybutan-2-one 4-phosphate. D-Ribulose 5-phosphate <=> L-3,4-Dihydroxybutan-2-one 4-phosphate + Formate (R07281, EC 4.1.99.12). Catalysed by 3,4-dihydroxy 2-butanone 4-phosphate synthase / GTP cyclohydrolase II: AWN65_04035.
Step 6: 5-Amino-6-(1-D-ribitylamino)uracil + L-3,4-Dihydroxybutan-2-one 4-phosphate => 6,7-Dimethyl-8-(D-ribityl)lumazine. 5-Amino-6-(1-D-ribitylamino)uracil + L-3,4-Dihydroxybutan-2-one 4-phosphate <=> 6,7-Dimethyl-8-(D-ribityl)lumazine + 2 H2O + Orthophosphate (R04457, EC 2.5.1.78). Catalysed by 6,7-dimethyl-8-ribityllumazine synthase: AWN65_08290.
Step 7: 6,7-Dimethyl-8-(D-ribityl)lumazine => Riboflavin. 2 6,7-Dimethyl-8-(D-ribityl)lumazine <=> Riboflavin + 5-Amino-6-(1-D-ribitylamino)uracil (R00066, EC 2.5.1.9). Catalysed by riboflavin synthase: AWN65_00455.
Step 8: Riboflavin => FMN. ATP + Riboflavin <=> ADP + FMN (R00549, EC 2.7.1.26). Catalysed by riboflavin kinase / FMN adenylyltransferase: AWN65_12700.
Step 9: FMN => FAD. ATP + FMN <=> Diphosphate + FAD (R00161, EC 2.7.7.2). Catalysed by riboflavin kinase / FMN adenylyltransferase: AWN65_12700.

Reaction sequence 11 (genes listed for only part of it)
Step 1: GTP => Formamidopyrimidine nucleoside triphosphate. GTP + H2O <=> Formamidopyrimidine nucleoside triphosphate (R00428, EC 3.5.4.16). Catalysed by GTP cyclohydrolase IA: AWN65_06080.
Step 2: Formamidopyrimidine nucleoside triphosphate => 2,5-Diaminopyrimidine nucleoside triphosphate. Formamidopyrimidine nucleoside triphosphate + H2O <=> 2,5-Diaminopyrimidine nucleoside triphosphate + Formate (R05046, EC 3.5.4.16). Catalysed by GTP cyclohydrolase IA: AWN65_06080.
Step 3: 2,5-Diaminopyrimidine nucleoside triphosphate <=> 2,5-Diamino-6-(5'-triphosphoryl-3',4'-trihydroxy-2'-oxopentyl)-amino-4-oxopyrimidine (R05048, EC 3.5.4.16). Catalysed by GTP cyclohydrolase IA: AWN65_06080.
Step 4: 2,5-Diamino-6-(5'-triphosphoryl-3',4'-trihydroxy-2'-oxopentyl)-amino-4-oxopyrimidine => 7,8-Dihydroneopterin 3'-triphosphate. 7,8-Dihydroneopterin 3'-triphosphate + H2O <=> 2,5-Diamino-6-(5'-triphosphoryl-3',4'-trihydroxy-2'-oxopentyl)-amino-4-oxopyrimidine (R04639, EC 3.5.4.16). Catalysed by GTP cyclohydrolase IA: AWN65_06080.
Step 5: 7,8-Dihydroneopterin 3'-triphosphate => Dihydroneopterin phosphate. Reaction R04638. No gene is listed for this step.
Step 6: Dihydroneopterin phosphate => 7,8-Dihydroneopterin. Reaction R04621. No gene is listed for this step.
* Alternative to steps 5-6: 7,8-Dihydroneopterin 3'-triphosphate => 7,8-Dihydroneopterin. 7,8-Dihydroneopterin 3'-triphosphate + 3 H2O <=> 7,8-Dihydroneopterin + 3 Orthophosphate (R04620, EC 3.1.3.1). Catalysed by alkaline phosphatase D: AWN65_13195.
Step 7: 7,8-Dihydroneopterin => 6-(Hydroxymethyl)-7,8-dihydropterin. 7,8-Dihydroneopterin <=> Glycolaldehyde + 6-(Hydroxymethyl)-7,8-dihydropterin (R03504, EC 4.1.2.25). Catalysed by 7,8-dihydroneopterin aldolase/epimerase/oxygenase: AWN65_14215.
Step 8: 6-(Hydroxymethyl)-7,8-dihydropterin => 6-Hydroxymethyl-7,8-dihydropterin diphosphate. Reaction R03503. No gene is listed for this step.
Step 9: From the product of step 7: 6-(Hydroxymethyl)-7,8-dihydropterin => Dihydropteroate. 6-(Hydroxymethyl)-7,8-dihydropterin + 4-Aminobenzoate <=> Dihydropteroate + H2O (R03066, EC 2.5.1.15). Catalysed by dihydropteroate synthase: AWN65_02660.
Step 10: From the product of step 8: 6-Hydroxymethyl-7,8-dihydropterin diphosphate => Dihydropteroate. 6-Hydroxymethyl-7,8-dihydropterin diphosphate + 4-Aminobenzoate <=> Diphosphate + Dihydropteroate (R03067, EC 2.5.1.15). Catalysed by dihydropteroate synthase: AWN65_02660.
Step 11: Dihydropteroate => Dihydrofolate. ATP + Dihydropteroate + L-Glutamate <=> ADP + Orthophosphate + Dihydrofolate (R02237, EC 6.3.2.12, 6.3.2.17). Catalysed by dihydrofolate synthase / folylpolyglutamate synthase: AWN65_06050.
Step 12: Dihydrofolate <=> Tetrahydrofolate. Tetrahydrofolate + NAD+ <=> Dihydrofolate + NADH + H+ (R00936, EC 1.5.1.3). Catalysed by dihydrofolate reductase: AWN65_11680. Alternatively: Tetrahydrofolate + NADP+ <=> Dihydrofolate + NADPH + H+ (R00939, EC 1.5.1.3). Catalysed by dihydrofolate reductase: AWN65_11680.

Reaction sequence 12 (genes listed for only part of it)
Step 1: Chorismate <=> Isochorismate. Reaction R01717. No gene is listed for this step.
Step 2: Isochorismate => 2-Succinyl-5-enolpyruvyl-6-hydroxy-3-cyclohexene-1-carboxylate. Isochorismate + 2-Oxoglutarate <=> 2-Succinyl-5-enolpyruvyl-6-hydroxy-3-cyclohexene-1-carboxylate + CO2 (R08165, EC 2.2.1.9). Catalysed by 2-succinyl-5-enolpyruvyl-6-hydroxy-3-cyclohexene-1-carboxylate synthase: AWN65_03245.
Step 3: 2-Succinyl-5-enolpyruvyl-6-hydroxy-3-cyclohexene-1-carboxylate => (1R,6R)-6-Hydroxy-2-succinylcyclohexa-2,4-diene-1-carboxylate. Reaction R08166. No gene is listed for this step.
Step 4: (1R,6R)-6-Hydroxy-2-succinylcyclohexa-2,4-diene-1-carboxylate => 2-Succinylbenzoate. 2-Succinylbenzoate + H2O <=> (1R,6R)-6-Hydroxy-2-succinylcyclohexa-2,4-diene-1-carboxylate (R04031, EC 4.2.1.113). Catalysed by o-succinylbenzoate synthase: AWN65_05135.
Step 5: 2-Succinylbenzoate => 2-Succinylbenzoyl-CoA. ATP + 2-Succinylbenzoate + CoA <=> AMP + Diphosphate + 2-Succinylbenzoyl-CoA (R04030, EC 6.2.1.26). Catalysed by o-succinylbenzoate---CoA ligase: AWN65_03650.
Step 6: 2-Succinylbenzoyl-CoA => 1,4-Dihydroxy-2-naphthoyl-CoA. 2-Succinylbenzoyl-CoA <=> 1,4-Dihydroxy-2-naphthoyl-CoA + H2O (R07263, EC 4.1.3.36). Catalysed by naphthoate synthase: AWN65_05115.
Step 7: 1,4-Dihydroxy-2-naphthoyl-CoA => 1,4-Dihydroxy-2-naphthoate. 1,4-Dihydroxy-2-naphthoyl-CoA + H2O <=> 1,4-Dihydroxy-2-naphthoate + CoA (R07262, EC 3.1.2.28). Catalysed by 1,4-dihydroxy-2-naphthoyl-CoA hydrolase: AWN65_05450.
Step 8: 1,4-Dihydroxy-2-naphthoate + all-trans-Polyprenyl diphosphate => Demethylmenaquinol. all-trans-Polyprenyl diphosphate + 1,4-Dihydroxy-2-naphthoate <=> Demethylmenaquinol + Diphosphate + CO2 (R10757, EC 2.5.1.74). Catalysed by 1,4-dihydroxy-2-naphthoate polyprenyltransferase: AWN65_05120.
Step 9: Demethylmenaquinol => Menaquinol. Demethylmenaquinol + S-Adenosyl-L-methionine <=> Menaquinol + S-Adenosyl-L-homocysteine (R09736, EC 2.1.1.163). Catalysed by demethylmenaquinone methyltransferase / 2-methoxy-6-polyprenyl-1,4-benzoquinol methylase: AWN65_11800.

Reaction sequence 13
Step 1: L-Tryptophan => L-Formylkynurenine. L-Tryptophan + Oxygen <=> L-Formylkynurenine (R00678, EC 1.13.11.11). Catalysed by tryptophan 2,3-dioxygenase: AWN65_13045.

The pathway described above: Biosynthesis of cofactors - Flavobacterium covae
KEGG pathway fcv01240
Class: Pathway map
